Pathway: O-Antigen nucleotide sugar biosynthesis - Sporosarcina sp. PTS2304
KEGG pathway spos00541
Organism: Sporosarcina sp. PTS2304 (Prokaryotes > Bacteria > Bacilli > Sporosarcina)
Projected from a reference pathway through KEGG orthologs, so not all of it need apply to this organism.
Only part of this genome's gene assignments is listed here.
Class: Metabolism > Glycan biosynthesis and metabolism

Reactions:
UDP-N-acetyl-alpha-D-glucosamine => UDP-2-acetamido-2,6-dideoxy-beta-L-arabino-hexos-4-ulose. UDP-N-acetyl-alpha-D-glucosamine <=> UDP-2-acetamido-2,6-dideoxy-beta-L-arabino-hexos-4-ulose + H2O (R09697, EC 4.2.1.115). Catalysed by UDP-N-acetylglucosamine 4,6-dehydratase: pseB (DV702_01090).
UDP-glucose => UDP-glucuronate. UDP-glucose + H2O + 2 NAD+ <=> UDP-glucuronate + 2 NADH + 2 H+ (R00286, EC 1.1.1.22). Catalysed by UDPglucose 6-dehydrogenase: DV702_01110.
GDP-mannose => GDP-4-dehydro-6-deoxy-D-mannose. GDP-mannose <=> GDP-4-dehydro-6-deoxy-D-mannose + H2O (R00888, EC 4.2.1.47). Catalysed by GDPmannose 4,6-dehydratase: gmd (DV702_01165).
N,N'-Diacetyllegionaminate => CMP-N,N'-diacetyllegionaminate. CTP + N,N'-Diacetyllegionaminate <=> CMP-N,N'-diacetyllegionaminate + Diphosphate (R10182, EC 2.7.7.82). Catalysed by CMP-N,N'-diacetyllegionaminic acid synthase: DV702_01120.
UDP-N-acetyl-alpha-D-glucosamine <=> UDP-N-acetyl-D-mannosamine (R00420, EC 5.1.3.14). Catalysed by UDP-N-acetylglucosamine 2-epimerase (non-hydrolysing): DV702_16255.
D-Mannose 1-phosphate <=> GDP-mannose. GTP + D-Mannose 1-phosphate <=> Diphosphate + GDP-mannose (R00885, EC 2.7.7.13). Catalysed by mannose-1-phosphate guanylyltransferase: DV702_01210.
D-Glucose 1-phosphate <=> UDP-glucose. UTP + D-Glucose 1-phosphate <=> Diphosphate + UDP-glucose (R00289, EC 2.7.7.9). Catalysed by UTP--glucose-1-phosphate uridylyltransferase: galU (DV702_01105).

Modules complete in this genome:
UDP-ManNAcA biosynthesis, UDP-GlcNAc => UDP-ManNAcA (M01014)
